Phenylobacterium-zucineum (paromita98/RECONSTRUCTION-OF-GENOME-SCALE-METABOLIC-MODEL): aerobic respiration II (cytochrome c) (yeast)
Organism: Phenylobacterium zucineum
12 reactions and 15 genes.

1. ubiquinol---cytochrome-c reductase, EC 7.1.1.8, 1.10.2.2
   2 Cytochrome c3+ [extracellular space] + Ubiquinol-8 [extracellular space] -> 2 H+ [cytosol] + 2 Cytochrome c2+ [extracellular space] + Ubiquinone-8 [extracellular space]
   Genes: NC_011144_1_3285357_3284137

2. Ferrocytochrome-c:oxygen oxidoreductase, EC 1.9.3.1
   4 H+ + O2 + 4 Cytochrome c2+ -> 2 H2O + 4 Cytochrome c3+  (cytosol)
   Genes: (NC_011144_1_1788889_1787174 or NC_011144_1_3227132_3225627 or NC_011144_1_3605459_3607045 or NC_011144_1_574424_576052) and NC_011144_1_3224630_3223782 and NC_011144_1_573396_574208

3. Ubiquinol:ferricytochrome-c oxidoreductase, EC 7.1.1.8, 1.10.2.2
   2 Cytochrome c3+ + QH2 -> 2 H+ + 2 Cytochrome c2+ + Q  (cytosol)
   Genes: NC_011144_1_3285357_3284137

4. cytochrome-c reductase (menaquinol 7: 3 protons), EC 7.1.1.8, 1.10.2.2
   H+ [cytosol] + 2 Cytochrome c3+ [cytosol] + mql7 [cytosol] <-> 2 Cytochrome c2+ [cytosol] + 3 H+ [extracellular space] + Menaquinone 7 [cytosol]
   Genes: NC_011144_1_3285357_3284137

5. NADH:ubiquinone oxidoreductase, EC 7.1.1.2, 1.6.5.3
   H+ + NADH + Q -> NAD + QH2  (cytosol)
   Genes: (NC_011144_1_2007432_2006074 and NC_011144_1_2012532_2011480 and NC_011144_1_2015892_2014654) or NC_011144_1_2891054_2890089 or NC_011144_1_3121234_3122793 or NC_011144_1_821078_822043

6. cytochrome-c reductase (ubiquinol8: 4 protons translocated), EC 7.1.1.8, 1.10.2.2
   2 Cytochrome c3+ [cytosol] + Ubiquinol-8 [cytosol] -> 2 Cytochrome c2+ [cytosol] + 2 H+ [extracellular space] + Ubiquinone-8 [cytosol]
   Genes: NC_011144_1_3285357_3284137

7. fumarate reductase, EC 1.3.5.1
   Fumarate + Menaquinol 8 -> Succinate + Menaquinone 8  (cytosol)
   Genes: NC_011144_1_209080_210864 or NC_011144_1_210980_211666

8. fumarate reductase complex (i.e. FRD, involved in anaerobic respiration, repressed in aerobic respiration), EC 1.3.5.1
   Succinate + Ubiquinone-8 -> Fumarate + Ubiquinol-8  (cytosol)
   Genes: NC_011144_1_209080_210864 or NC_011144_1_210980_211666

9. fumarate reductase, EC 1.3.5.1
   Fumarate + 2-Demethylmenaquinol 8 -> Succinate + 2-Demethylmenaquinone 8  (cytosol)
   Genes: NC_011144_1_209080_210864 or NC_011144_1_210980_211666

10. Succinic dehydrogenase, EC 1.3.5.1
   Succinate + Ubiquinone-6 -> Fumarate + Ubiquinol-6  (cytosol)
   Genes: NC_011144_1_209080_210864 or NC_011144_1_210980_211666

11. succinate dehydrogenase (menaquinol 7:0 proton), EC 1.3.5.1
   Fumarate [cytosol] + mql7 [extracellular space] <-> Succinate [cytosol] + Menaquinone 7 [extracellular space]
   Genes: NC_011144_1_209080_210864 or NC_011144_1_210980_211666

12. succinate dehydrogenase (methylmenaquinol 7: 0proton), EC 1.3.5.1
   Fumarate [cytosol] + methymenaquinol 7 [extracellular space] -> Succinate [cytosol] + methylmenaquinone 7 [extracellular space]
   Genes: NC_011144_1_209080_210864 or NC_011144_1_210980_211666

Genes: NC_011144_1_1788889_1787174, NC_011144_1_3227132_3225627, NC_011144_1_3605459_3607045, NC_011144_1_574424_576052, NC_011144_1_3224630_3223782, NC_011144_1_573396_574208, NC_011144_1_3285357_3284137, NC_011144_1_2007432_2006074, NC_011144_1_2012532_2011480, NC_011144_1_2015892_2014654, NC_011144_1_2891054_2890089, NC_011144_1_3121234_3122793, NC_011144_1_821078_822043, NC_011144_1_209080_210864, NC_011144_1_210980_211666